Path2Models BMID000000141096: Limonene and pinene degradation
Organism: Acinetobacter baumannii (strain AB0057)
4 reactions and 8 genes.
The model assigns no subsystems; reactions are grouped by the KEGG pathway of their KEGG reaction, so a group may be only a fragment of its pathway. Arrows are two-way because the pipeline did not curate directions.

1. Aldehyde:NAD+ oxidoreductase (MNXR4546_i), EC 1.2.1.3
   H2O + perillyl aldehyde + NAD(+) <-> 2 H(+) + NADH(2-) + perillate  (intracellular)
   Genes: AB57_1557 or AB57_2434

2. trans-2-Methyl-5-isopropylhexa-2,5-dienoyl-CoA hydro-lyase (MNXR4971_i), EC 4.2.1.17
   3-Hydroxy-2,6-dimethyl-5-methylene-heptanoyl-CoA <-> trans-2-Methyl-5-isopropylhexa-2,5-dienoyl-CoA + H2O  (intracellular)
   Genes: AB57_0148 or AB57_0387 or AB57_1524 or AB57_3357

3. cis-2-Methyl-5-isopropylhexa-2,5-dienoyl-CoA hydro-lyase (MNXR1023_i), EC 4.2.1.17
   3-Hydroxy-2,6-dimethyl-5-methylene-heptanoyl-CoA <-> cis-2-Methyl-5-isopropylhexa-2,5-dienoyl-CoA + H2O  (intracellular)
   Genes: AB57_0148 or AB57_0387 or AB57_1524 or AB57_3357

4. 2,6-Dimethyl-5-methylene-3-oxo-heptanoyl-CoA C-acetyltransferase (MNXR60115_i), EC 2.3.1.-
   CoA + 2,6-Dimethyl-5-methylene-3-oxo-heptanoyl-CoA <-> propionyl-CoA(4-) + 3-Isopropylbut-3-enoyl-CoA  (intracellular)
   Genes: AB57_1732 or AB57_2224